AGORA2 Enterococcus faecalis B2488: Terpenoid backbone biosynthesis
Organism: Enterococcus faecalis B2488
12 reactions and 6 genes.

- Glyceraldehyde 3-phosphate + H+ + Pyruvate → CO2 + 1-deoxy-D-xylulose 5-phosphate in the cytosol. 1-deoxy-D-xylulose 5-phosphate synthase (EC 4.1.3.37), no gene assigned.
- 1-deoxy-D-xylulose 5-phosphate + H+ + NADPH → 2-C-methyl-D-erythritol 4-phosphate + NADP+ in the cytosol. 1-deoxy-D-xylulose reductoisomerase (EC 1.1.1.267), no gene assigned.
- 2-C-methyl-D-erythritol 4-phosphate + CTP + H+ → 4-(cytidine 5-diphospho)-2-C-methyl-D-erythritol + Diphosphate in the cytosol. 2-C-methyl-D-erythritol 4-phosphate cytidylyltransferase (EC 2.7.7.60), encoded by S9W_RS14740.
- 4-(cytidine 5-diphospho)-2-C-methyl-D-erythritol + ATP → 2-phospho-4-(cytidine 5-diphospho)-2-C-methyl-D-erythritol + ADP + H+ in the cytosol. 4-(cytidine 5-diphospho)-2-C-methyl-D-erythritol kinase (EC 2.7.1.148), encoded by S9W_RS04545.
- 2-phospho-4-(cytidine 5-diphospho)-2-C-methyl-D-erythritol → 2-C-methyl-D-erythritol 2,4-cyclodiphosphate + CMP in the cytosol. 2-C-methyl-D-erythritol 2,4-cyclodiphosphate synthase (EC 4.6.1.12), encoded by S9W_RS04500.
- 2-C-methyl-D-erythritol 2,4-cyclodiphosphate + NADH → 1-hydroxy-2-methyl-2-(E)-butenyl 4-diphosphate + H2O + NAD+ in the cytosol. 2C-methyl-D-erythritol 2,4 cyclodiphosphate dehydratase (EC 1.17.7.1), no gene assigned.
- 1-hydroxy-2-methyl-2-(E)-butenyl 4-diphosphate + H+ + NADH → Dimethylallyl diphosphate + H2O + NAD+ in the cytosol. 1-hydroxy-2-methyl-2-(E)-butenyl 4-diphosphate reductase (dmpp) (EC 1.17.1.2), no gene assigned.
- 2-trans,6-trans,10-trans-geranylgeranyl diphosphate(3-) + Isopentenyl diphosphate → all-trans-Pentaprenyl diphosphate + Diphosphate in the cytosol. geranylgeranyltranstransferase (EC 2.5.1.81), encoded by (S9W_RS19245 or S9W_RS14160) or S9W_RS19240.
- Isopentenyl diphosphate + all-trans-Pentaprenyl diphosphate → all-trans-Hexaprenyl diphosphate + Diphosphate in the cytosol. trans-pentaprenyltranstransferase (EC 2.5.1.90), encoded by (S9W_RS14160 or S9W_RS19245) or S9W_RS19240.
- all-trans-Hexaprenyl diphosphate + Isopentenyl diphosphate → all-trans-Heptaprenyl diphosphate + Diphosphate in the cytosol. trans-hexaprenyltranstransferase (EC 2.5.1.30), encoded by (S9W_RS19245 or S9W_RS14160) and S9W_RS19240.
- all-trans-Heptaprenyl diphosphate + Isopentenyl diphosphate → all-trans-Octaprenyl diphosphate + Diphosphate in the cytosol. all-trans-Heptaprenyltransferase (EC 2.5.1.90), no gene assigned.
- Farnesyl diphosphate + 4 Isopentenyl diphosphate → all-trans-Heptaprenyl diphosphate + 4 Diphosphate in the cytosol. prenyl transferase (EC 2.5.1.30), no gene assigned.